Pathway: Ribosome - Pectobacterium parmentieri WPP163
KEGG pathway pwa03010
Organism: Pectobacterium parmentieri WPP163 (Prokaryotes > Bacteria > Enterobacteria > Pectobacterium)
The steps and any description are KEGG's general ones. This genome's genes are matched to them by orthology.
Class: Genetic Information Processing > Translation

Genes:
* Pecwa_R0001: 16S ribosomal RNA [K01977]
* Pecwa_R0009: 16S ribosomal RNA [K01977]
* Pecwa_R0027: 16S ribosomal RNA [K01977]
* Pecwa_R0078: 16S ribosomal RNA [K01977]
* Pecwa_R0085: 16S ribosomal RNA [K01977]
* Pecwa_R0095: 16S ribosomal RNA [K01977]
* Pecwa_R0101: 16S ribosomal RNA [K01977]
* Pecwa_R0003: 23S ribosomal RNA [K01980]
* Pecwa_R0011: 23S ribosomal RNA [K01980]
* Pecwa_R0030: 23S ribosomal RNA [K01980]
* Pecwa_R0076: 23S ribosomal RNA [K01980]
* Pecwa_R0082: 23S ribosomal RNA [K01980]
* Pecwa_R0093: 23S ribosomal RNA [K01980]
* Pecwa_R0098: 23S ribosomal RNA [K01980]
* Pecwa_R0004: 5S ribosomal RNA [K01985]
* Pecwa_R0012: 5S ribosomal RNA [K01985]
* Pecwa_R0031: 5S ribosomal RNA [K01985]
* Pecwa_R0073: 5S ribosomal RNA [K01985]
* Pecwa_R0075: 5S ribosomal RNA [K01985]
* Pecwa_R0081: 5S ribosomal RNA [K01985]
* Pecwa_R0092: 5S ribosomal RNA [K01985]
* Pecwa_R0097: 5S ribosomal RNA [K01985]
* Pecwa_2003: ribosomal protein S1 [K02945]
* Pecwa_3360: ribosomal protein S2 [K02967]
* Pecwa_3995: ribosomal protein S3 [K02982]
* Pecwa_3976: ribosomal protein S4 [K02986]
* Pecwa_3984: ribosomal protein S5 [K02988]
* Pecwa_3592: ribosomal protein S6 [K02990]
* Pecwa_4008: ribosomal protein S7 [K02992]
* Pecwa_3987: ribosomal protein S8 [K02994]
* Pecwa_0300: ribosomal protein S9 [K02996]
* Pecwa_4002: ribosomal protein S10 [K02946]
* Pecwa_3977: 30S ribosomal protein S11 [K02948]
* Pecwa_4010: ribosomal protein S12 [K02950]
* Pecwa_3978: 30S ribosomal protein S13 [K02952]
* Pecwa_3988: ribosomal protein S14 [K02954]
* Pecwa_0811: ribosomal protein S15 [K02956]
* Pecwa_1124: ribosomal protein S16 [K02959]
* Pecwa_3992: 30S ribosomal protein S17 [K02961]
* Pecwa_3590: ribosomal protein S18 [K02963]
* Pecwa_3997: ribosomal protein S19 [K02965]
* Pecwa_3849: ribosomal protein S20 [K02968]
* Pecwa_0785: ribosomal protein S21 [K02970]
* Pecwa_0207: ribosomal protein L1 [K02863]
* Pecwa_3998: ribosomal protein L2 [K02886]
* Pecwa_4001: 50S ribosomal protein L3 [K02906]
* Pecwa_4000: ribosomal protein L4/L1e [K02926]
* Pecwa_3989: ribosomal protein L5 [K02931]
* Pecwa_3986: ribosomal protein L6 [K02933]
* Pecwa_3589: ribosomal protein L9 [K02939]
* Pecwa_0208: ribosomal protein L10 [K02864]
* Pecwa_0206: ribosomal protein L11 [K02867]
* Pecwa_0209: ribosomal protein L7/L12 [K02935]
* Pecwa_0299: ribosomal protein L13 [K02871]
* Pecwa_3991: ribosomal protein L14 [K02874]
* Pecwa_3982: ribosomal protein L15 [K02876]
* Pecwa_3994: ribosomal protein L16 [K02878]
* Pecwa_3974: ribosomal protein L17 [K02879]
* Pecwa_3985: ribosomal protein L18 [K02881]
* Pecwa_1127: ribosomal protein L19 [K02884]
* Pecwa_2183: ribosomal protein L20 [K02887]
* Pecwa_0793: ribosomal protein L21 [K02888]
* Pecwa_3996: ribosomal protein L22 [K02890]
* Pecwa_3999: Ribosomal protein L25/L23 [K02892]
* Pecwa_3990: ribosomal protein L24 [K02895]
* Pecwa_1907: Ribosomal protein L25-like protein [K02897]
* Pecwa_0794: ribosomal protein L27 [K02899]
* Pecwa_4389: ribosomal protein L28 [K02902]
* Pecwa_3993: ribosomal protein L29 [K02904]
* Pecwa_3983: ribosomal protein L30 [K02907]
* Pecwa_0184: ribosomal protein L31 [K02909]
* Pecwa_3243: ribosomal protein L31 [K02909]
* Pecwa_2812: ribosomal protein L32 [K02911]
* Pecwa_4388: ribosomal protein L33 [K02913]
* Pecwa_4618: ribosomal protein L34 [K02914]
* Pecwa_2182: ribosomal protein L35 [K02916]
* Pecwa_3244: ribosomal protein L36 [K02919]
* Pecwa_3980: ribosomal protein L36 [K02919]
